Phenylalanine metabolism in Finegoldia magna
Subsystem of 1260.11 (emmamglass/ProbioticsAndWomensHealth), a genome-scale metabolic model of Finegoldia magna. It holds 8 reactions and 10 genes.
The model file names no subsystems; reactions are grouped by the subsystem or pathway that their identifiers have in BiGG, VMH, KEGG or MetaCyc, so a group may be only a fragment of its pathway.
Gene identifiers with a prefix, such as aqd:D1816_09125, appear to be sequence matches in KEGG and can belong to other species.

- O2 + (E)-Cinnamate + NADH + H+ => cis-3-(3-Carboxyethenyl)-3,5-cyclohexadiene-1,2-diol + NAD in the cytosol. trans-Cinnamate,NADH:oxygen oxidoreductase (2,3-hydroxylating) (EC 1.14.12.19), encoded by aqd:D1816_09125.
- Phenylpropanoate + NADH + O2 + H+ => cis-3-(3-carboxyethyl)-3,5-cyclohexadiene-1,2-diol + NAD in the cytosol. 3-phenylpropanoate,NADH:oxygen oxidoreductase (2,3-hydroxylating) (EC 1.14.12.19), encoded by aqd:D1816_09125.
- 2-Phenylacetamide + H2O + H+ <=> PACT + NH3 in the cytosol. 2-phenylacetamide amidohydrolase (EC 3.5.1.4), encoded by lagg:B0E33_10030 or vei:Veis_0353.
- ATP + CoA + PACT => Phenylacetyl-CoA + PPi + AMP + 2 H+ in the cytosol. Phenylacetate-Coa Ligase (EC 6.2.1.30), encoded by fma:FMG_0215 or dwd:DSCW_47150 or dba:Dbac_1405.
- Hippurate + H2O <=> Glycine + Benzoate in the cytosol. N-Benzoylglycine amidohydrolase (EC 3.5.1.32), encoded by eak:EKH55_0168.
- (3S)-3-Hydroxyadipyl-CoA + NAD <=> 3-Oxoadipyl-CoA + NADH + H+ in the cytosol. 3-Hydroxyadipyl-Coa Dehydrogenase (EC 1.1.1.157, 1.1.1.35), encoded by ebm:SG0102_21390.
- Caffeoyl-CoA + S-Adenosyl-L-methionine <=> Feruloyl-CoA + S-Adenosyl-homocysteine + H+ in the cytosol. Caffeoyl-CoA O-methyltransferase (EC 2.1.1.104), encoded by bce:BC4378.
- L-Glutamate + Phenylpyruvate <=> 2-Oxoglutarate + L-Phenylalanine in the cytosol. Phenylalanine Transaminase (EC 2.6.1.1, 2.6.1.5, 2.6.1.57), encoded by fma:FMG_0750.

Genes: aqd:D1816_09125, lagg:B0E33_10030, vei:Veis_0353, fma:FMG_0215, dwd:DSCW_47150, dba:Dbac_1405, eak:EKH55_0168, ebm:SG0102_21390, bce:BC4378, fma:FMG_0750